One subsystem of AGORA2 Staphylococcus aureus M0934, a genome-scale metabolic model of Staphylococcus aureus M0934, version 2.01: 6 reactions and 6 genes.

1. D-Fructose 1-Phosphate D-Glyceraldehyde-3-Phosphate-Lyase, EC 4.1.2.13
   D-Fructose 1-phosphate <=> Dihydroxyacetone phosphate + D-Glyceraldehyde  (cytosol)
   Genes: U3O_RS06510
   Rhea 30854; KEGG R02568; MetaNetX MNXR99460

2. Hexokinase (D-Mannose:ATP), EC 2.7.1.1, 2.7.1.7
   ATP + D-Mannose => ADP + proton + D-Mannose 6-phosphate  (cytosol)
   Rhea 11031; KEGG R01326; MetaNetX MNXR95795

3. Mannose-6-Phosphate Isomerase, EC 5.3.1.8
   D-Mannose 6-phosphate <=> D-Fructose 6-phosphate  (cytosol)
   Genes: U3O_RS09045 or U3O_RS06600
   KEGG R01819; MetaNetX MNXR101382

4. mannitol-1-phosphate 5-dehydrogenase, EC 1.1.1.17
   D-Mannitol 1-phosphate + Nicotinamide adenine dinucleotide <=> D-Fructose 6-phosphate + proton + Nicotinamide adenine dinucleotide - reduced  (cytosol)
   Genes: U3O_RS06655
   MetaNetX MNXR83262

5. Phosphomannomutase, EC 5.4.2.8
   D-Mannose 1-phosphate <=> D-Mannose 6-phosphate  (cytosol)
   Genes: U3O_RS08300
   Rhea 11143; KEGG R01818; MetaNetX MNXR101729

6. Hexokinase (D-Fructose:ATP), EC 2.7.1.1, 2.7.1.4
   ATP + D-Fructose => ADP + D-Fructose 6-phosphate + proton  (cytosol)
   Genes: U3O_RS06070
   KEGG R00867; MetaNetX MNXR100614

Genes: U3O_RS06510, U3O_RS06070, U3O_RS06655, U3O_RS09045, U3O_RS06600, U3O_RS08300

Subsystem: Fructose and mannose metabolism